Butanoate metabolism in Gardnerella vaginalis
Subsystem of 2702.483 (emmamglass/bacterialvaginosis_interactions), a genome-scale metabolic model of Gardnerella vaginalis. It holds 4 reactions and 3 genes.
The model file names no subsystems; reactions are grouped by the subsystem or pathway that their identifiers have in BiGG, VMH, KEGG or MetaCyc, so a group may be only a fragment of its pathway.
Gene identifiers with a prefix, such as asx:CDL62_16360, appear to be sequence matches in KEGG and can belong to other species.

- Butanal + NADH + H+ <-> n-Butanol + NAD in the cytosol. rxn02527 (EC 1.1.1.-), encoded by asx:CDL62_16360.
- NADPH + H+ + Butanal <-> NADP + n-Butanol in the cytosol. ENZRXN-201-RXN (EC 1.1.1.-), encoded by asx:CDL62_16360.
- 4-Oxobutanoate + NADH + H+ <-> 4-Hydroxybutanoate + NAD in the cytosol. 4-Hydroxybutanoate:NAD+ oxidoreductase (EC 1.1.1.61, 1.2.1.16), encoded by gvh:HMPREF9231_0570.
- NAD + CoA + Butanal <-> Butyryl-CoA + NADH + H+ in the cytosol. butanal dehydrogenase (EC 1.2.1.10, 1.2.1.57, 1.2.1.87), encoded by gvh:HMPREF9231_0240.